One subsystem of AGORA2 Bacillus cereus BAG1X1 2, a genome-scale metabolic model of Bacillus cereus BAG1X1 2, version 2.01: 3 reactions and 4 genes.

1. S-Adenosyl-L-methionine:unsaturated-phospholipid methyltransferase
   S-Adenosyl-L-methionine + Phospholipid olefinic fatty acid <=> S-Adenosyl-L-homocysteine + proton + Phospholipid methylene fatty acid  (cytosol)
   Genes: ICE_RS03785 or WP_001187668.1

2. S-Adenosyl-L-methionine: Avermectin B2a aglycone methyltransferase
   Avermectin B2a aglycone + S-Adenosyl-L-methionine <=> S-Adenosyl-L-homocysteine + Avermectin A2a aglycone + proton  (cytosol)
   Genes: ICE_RS02345 or WP_000444386.1

3. S-adenosyl-L-homocysteine:Norgalanthamine N-methyltransferase
   S-Adenosyl-L-methionine + Epinorgalanthamine <=> S-Adenosyl-L-homocysteine + Galanthamine + proton  (cytosol)
   Genes: WP_000444386.1 or ICE_RS02345

Genes: ICE_RS03785, WP_001187668.1, ICE_RS02345, WP_000444386.1

Subsystem: Isoquinoline alkaloid biosynthesis